Glutathione metabolism in Homo sapiens
Subsystem of blankName (QuantitativeBiology/ai-hackathon-humangem), a genome-scale metabolic model of Homo sapiens. It holds 17 reactions and 32 genes.

- formylglutathione + H+ + NADH ⇌ hydroxymethylglutathione + NAD+ in the cytosol. S-(hydroxymethyl)glutathione dehydrogenase (EC 1.1.1.284), encoded by ADH5. PMID 18288723. Rhea 19985; KEGG R06983; MetaNetX MNXR105463, MNXR99237.
- formylglutathione + H2O → formate + GSH + H+ in the cytosol. S-Formylglutathione hydrolase (EC 3.1.2.12), encoded by ESD. PMID 18288723. Rhea 14961; KEGG R00527; MetaNetX MNXR104357.
- 2 GSH + H2O2 → GSSG + 2 H2O in the cytosol. glutathione:hydrogen-peroxide oxidoreductase (EC 1.11.1.9, 1.11.1.15), encoded by GPX7 or PRDX1 or PRDX6 or PRDX5 or GPX8 or PRDX3 or GPX4 or PRDX2 or GPX2 or GPX6 or GPX3 or GPX5 or GPX1. PMID 12427732, 2229017, 25178, 28781, 4209402, 6882790, 7437054. Rhea 16834, 16833; KEGG R00274; MetaNetX MNXR100446.
- GSSG + H+ + NADH → 2 GSH + NAD+ in the cytosol. glutathione:NAD+ oxidoreductase (EC 1.8.1.7), encoded by GSR. PMID 10781871, 12821209, 237878, 31912, 4380255, 8981046, 9621574. KEGG R00094; MetaNetX MNXR100097.
- GSH + H2O → cys-gly + glutamate in the cytosol. glutathione gamma-glutamylaminopeptidase (EC 2.3.2.2, 3.4.11.4), encoded by GGT5 or GGT1 or GGTLC2 or GGT7 or GGT6 or GGTLC3. PMID 1968061, 3511062. Rhea 28807; KEGG R00494; MetaNetX MNXR100136.
- cys-gly + H2O → cysteine + glycine in the cytosol. L-cysteinylglycine dipeptidase (EC 3.4.11.1, 3.4.11.2), encoded by LAP3 or NPEPPS or ANPEP. PMID 16189153, 9751082. Rhea 28783; KEGG R00899; MetaNetX MNXR95828.
- ATP + cysteine + glutamate → ADP + gamma-glutamyl-cysteine + H+ + Pi in the cytosol. L-glutamate:L-cysteine gamma-ligase (ADP-forming) (EC 6.3.2.2), encoded by GCLC and GCLM. PMID 10218110, 10978506. Rhea 13285; KEGG R00894; MetaNetX MNXR100074.
- ATP + gamma-glutamyl-cysteine + glycine → ADP + GSH + H+ + Pi in the cytosol. gamma-L-glutamyl-L-cysteine:glycine ligase (ADP-forming) (EC 6.3.2.3), encoded by GSS. PMID 10978506, 11080313, 2888673. Rhea 13558, 13557; KEGG R00497; MetaNetX MNXR100450.
- alanine [cytosol] + GSH [cytosol] → (5-L-glutamyl)-L-amino acid [extracellular] + cys-gly [extracellular]. MAR08769 (EC 2.3.2.2), encoded by GGT5 or GGT1 or GGTLC2 or GGT7 or GGTLC1 or GGT6. MetaNetX MNXR100452.
- (5-L-glutamyl)-L-amino acid [extracellular] → 5-oxoproline [cytosol] + alanine [cytosol]. MAR08770 (EC 2.3.2.4), encoded by GGCT or GGACT. MetaNetX MNXR100126.
- 5-oxoproline + ATP + 2 H2O → ADP + glutamate + H+ + Pi in the cytosol. 5-oxo-L-proline amidohydrolase (ATP-hydrolysing) (EC 3.5.2.9), encoded by OPLAH. PMID 10078874, 9516961. Rhea 10348; KEGG R00251; MetaNetX MNXR102200.
- cys-gly + H2O → cysteine + glycine in the extracellular. L-cysteinylglycine dipeptidase (EC 3.4.11.1, 3.4.11.2), encoded by LAP3 or NPEPPS or ANPEP. PMID 16189153, 9751082. Rhea 28783; KEGG R00899; MetaNetX MNXR95828.
- gamma-glutamyl-cysteine → 5-oxoproline + cysteine in the cytosol. gamma-L-glutamyl-L-cysteine gamma-glutamyl cyclotransferase (5-oxoproline-forming) (EC 2.3.2.4), encoded by GGCT or GGACT. PMID 6137189. KEGG R02743; MetaNetX MNXR105350.
- 2 GSH + H2O2 → GSSG + 2 H2O in the extracellular. glutathione:hydrogen-peroxide oxidoreductase (EC 1.11.1.9, 1.11.1.15), encoded by GPX7 or PRDX1 or PRDX6 or PRDX5 or GPX8 or PRDX3 or GPX4 or PRDX2 or GPX2 or GPX6 or GPX3 or GPX5 or GPX1. PMID 12427732, 2229017, 25178, 28781, 4209402, 6882790, 7437054. Rhea 16834, 16833; KEGG R00274; MetaNetX MNXR100446.
- GSH + H2O → cys-gly + glutamate in the extracellular. glutathione gamma-glutamylaminopeptidase (EC 2.3.2.2, 3.4.11.4), encoded by GGT5 or GGT1 or GGTLC2 or GGT7 or GGT6 or GGTLC3. PMID 1968061, 3511062. Rhea 28807; KEGG R00494; MetaNetX MNXR100136.
- GSSG + H+ + NADH → 2 GSH + NAD+ in the mitochondria. glutathione:NAD+ oxidoreductase (EC 1.8.1.7), encoded by GSR. PMID 10781871, 12821209, 237878, 31912, 4380255, 8981046, 9621574. KEGG R00094; MetaNetX MNXR100097.
- 2 GSH + H2O2 → GSSG + 2 H2O in the mitochondria. glutathione:hydrogen-peroxide oxidoreductase (EC 1.11.1.9, 1.11.1.15), encoded by GPX7 or PRDX1 or PRDX6 or PRDX5 or GPX8 or PRDX3 or GPX4 or PRDX2 or GPX2 or GPX6 or GPX3 or GPX5 or GPX1. PMID 12427732, 2229017, 25178, 28781, 4209402, 6882790, 7437054. Rhea 16834, 16833; KEGG R00274; MetaNetX MNXR100446.

Genes: GSR, OPLAH, ADH5, ESD, GPX7, PRDX1, PRDX6, PRDX5, GPX8, PRDX3, GPX4, PRDX2, GPX2, GPX6, GPX3, GPX5, GPX1, GGT5, GGT1, GGTLC2, GGT7, GGT6, GGTLC3, GCLC, GCLM, GSS, LAP3, NPEPPS, ANPEP, GGCT, GGACT, GGTLC1